glycine biosynthesis II in Roseburia sp. CAG:182
Subsystem of 1262942.0 (lanl/friendlyNets), a genome-scale metabolic model of Roseburia sp. CAG:182. It holds 3 reactions.
The model file names no subsystems; reactions are grouped by the subsystem or pathway that their identifiers have in BiGG, VMH, KEGG or MetaCyc, so a group may be only a fragment of its pathway.

reaction | equation | compartment | EC | gene rule | PMID
RXN-8629 | DIHYDROLIPOYL-GCVH + NAD => PROTEIN-LIPOYLLYSINE + NADH + H+ | cytosol | 1.8.1.4 | - | -
glycine:H-protein-lipoyllysine oxidoreductase (decarboxylating, acceptor-amino-methylating) | Glycine + H+ + PROTEIN-LIPOYLLYSINE => CO2 + AMINOMETHYLDIHYDROLIPOYL-GCVH | cytosol | 1.4.4.2 | - | -
[protein]-8-S-aminomethyldihydrolipoyllysine:tetrahydrofolate aminomethyltransferase (ammonia-forming) | AMINOMETHYLDIHYDROLIPOYL-GCVH + Tetrahydrofolate => NH3 + 5-10-Methylenetetrahydrofolate + DIHYDROLIPOYL-GCVH | cytosol | 2.1.2.10 | - | -